Pyruvate metabolism in an organism or community that the file does not name
Subsystem of SRR9275493.asm1 (Gibbons-Lab/2021_microbiome_course_data), a genome-scale metabolic model of an organism or community that the file does not name. It holds 12 reactions and 16 genes.
The model file names no subsystems; reactions are grouped by the subsystem or pathway that their identifiers have in BiGG, VMH, KEGG or MetaCyc, so a group may be only a fragment of its pathway.

1. Acetate kinase (ACKr), EC 2.7.2.1, 2.7.2.15
   Acetate + ATP <=> Acetyl phosphate + ADP  (cytosol)
   Genes: k141_156_25 or k141_187_110

2. Phosphotransacetylase (PTAr), EC 2.3.1.8
   Acetyl-CoA + Phosphate <=> Acetyl phosphate + Coenzyme A  (cytosol)
   Genes: k141_156_26

3. Alcohol dehydrogenase (L-lactaldehyde) (ALCD22_L), EC 1.1.1.21, 1.1.1.6, 1.1.1.78
   L-Lactaldehyde + Nicotinamide adenine dinucleotide <=> H+ + Methylglyoxal + Nicotinamide adenine dinucleotide - reduced  (cytosol)
   Genes: k141_143_2 or k141_187_119

4. PANO
   H2O + Methylglyoxal + Nicotinamide adenine dinucleotide => 2 H+ + Nicotinamide adenine dinucleotide - reduced + Pyruvate  (cytosol)
   Genes: k141_187_131

5. Pyruvate formate lyase (PFL), EC 2.3.1.54
   Coenzyme A + Pyruvate => Acetyl-CoA + Formate  (cytosol)
   Genes: k141_177_13 or (k141_177_13 and k141_177_14)

6. Acetaldehyde dehydrogenase (acetylating) (ACALD), EC 1.2.1.10
   Acetaldehyde + Coenzyme A + Nicotinamide adenine dinucleotide <=> Acetyl-CoA + H+ + Nicotinamide adenine dinucleotide - reduced  (cytosol)
   Genes: k141_227_16 or k141_84_24

7. Aldose reductase (acetol) (ALR3)
   Acetol cytosol + H+ + Nicotinamide adenine dinucleotide phosphate - reduced => (S)-Propane-1,2-diol + Nicotinamide adenine dinucleotide phosphate  (cytosol)
   Genes: k141_145_1 or k141_84_24

8. D-Lactaldehyde NAD+ oxidoreductase (glutathione-formylating) (LALDO)
   Reduced glutathione + D-Lactaldehyde + Nicotinamide adenine dinucleotide <=> H+ + (R)-S-Lactoylglutathione + Nicotinamide adenine dinucleotide - reduced  (cytosol)
   Genes: k141_143_2

9. Lactate racemase (LacR), EC 5.1.2.1
   L-Lactate <=> D-Lactate  (cytosol)
   Genes: k141_145_17

10. Sodium transport out via ABC system (NAabcO), EC 3.6.3.15, 3.6.3.7
   ATP [cytosol] + H2O [cytosol] + Sodium [cytosol] => ADP [cytosol] + H+ [cytosol] + Sodium [extracellular space] + Phosphate [cytosol]
   Genes: k141_177_67

11. Alcohol dehydrogenase  reverse rxn  acetaldehyde   ethanol (ALCD2ir), EC 1.1.1.1, 1.1.1.71
   Acetaldehyde + H+ + Nicotinamide adenine dinucleotide - reduced <=> Ethanol + Nicotinamide adenine dinucleotide  (cytosol)
   Genes: k141_143_2 or k141_187_95 or k141_84_118

12. Alcohol dehydrogenase (ethanol) (ALCD2x), EC 1.1.1.1, 1.1.1.71
   Ethanol + Nicotinamide adenine dinucleotide <=> Acetaldehyde + H+ + Nicotinamide adenine dinucleotide - reduced  (cytosol)
   Genes: k141_143_2 or k141_187_95 or k141_227_16 or k141_84_118 or k141_84_24 or k141_86_24